Path2Models BMID000000140763: Retinol metabolism
Organism: Salinispora arenicola (strain CNS-205)
3 reactions and 3 genes.
The model assigns no subsystems; reactions are grouped by the KEGG pathway of their KEGG reaction, so a group may be only a fragment of its pathway. Arrows are two-way because the pipeline did not curate directions.

- H(+) + NADH(2-) + retinal <-> all-trans-retinol + NAD(+) in the intracellular. retinol:NAD+ oxidoreductase (EC 1.1.1.1, 1.1.1.105), encoded by Sare_2101 or Sare_2799.
- H(+) + retinal + NADPH <-> all-trans-retinol + NADP(+) in the intracellular. retinol: NADP+ oxidoreductase (EC 1.1.1.-, 1.1.1.105, 1.1.1.300), encoded by Sare_2101 or Sare_2799.
- AH2 + all-trans-retinol <-> all-trans-13,14-dihydroretinol + an oxidized electron acceptor in the intracellular. all-trans-13,14-dihydroretinol:acceptor 13,14-oxidoreductas (EC 1.3.99.23), encoded by MetaCyc_GH66_1073_MONOMER.

Genes: Sare_2101, Sare_2799, MetaCyc_GH66_1073_MONOMER